Gut microbiome atlas model msp_1182: Pantothenate and CoA biosynthesis
Organism: Verrucomicrobia bacterium CIM:MAG 792 1 (metagenomic species pangenome msp_1182)
12 reactions.
The model file names no subsystems; reactions are grouped by the subsystem or pathway that their identifiers have in BiGG, VMH, KEGG or MetaCyc, so a group may be only a fragment of its pathway.

reaction | equation | compartment | EC | gene rule | PMID
2-Acetolactate pyruvate-lyase (carboxylating) | 2 Pyruvate + H+ -> CO2 + ALCTT | cytosol | 2.2.1.6, 4.1.3.18 | - | -
2,3-Dihydroxy-3-methylbutanoate:NADP+ oxidoreductase (isomerizing) | NADPH + H+ + ALCTT -> NADP + 2,3-Dihydroxy-isovalerate | cytosol | 1.1.1.86 | - | -
2,3-Dihydroxy-3-methylbutanoate hydro-lyase | 2,3-Dihydroxy-isovalerate -> H2O + 3-Methyl-2-oxobutanoate | cytosol | 4.2.1.9 | - | -
5,10-Methylenetetrahydrofolate:3-methyl-2-oxobutanoate | H2O + 3-Methyl-2-oxobutanoate + 5-10-Methylenetetrahydrofolate <-> Tetrahydrofolate + 2-Dehydropantoate | cytosol | 2.1.2.11 | - | -
ATP:pantothenate 4'-phosphotransferase | ATP + Pantetheine -> ADP + Phosphopantetheine | cytosol | 2.7.1.33, 2.7.1.34 | - | -
ATP:pantetheine-4'-phosphate adenylyltransferase | ATP + Phosphopantetheine <-> PPi + Dephospho-CoA | cytosol | 2.7.7.3 | - | -
ATP:dephospho-CoA 3'-phosphotransferase | ATP + Dephospho-CoA -> ADP + CoA | cytosol | 2.7.1.24 | - | -
ATP:pantothenate 4'-phosphotransferase | ATP + N-Pantothenoylcysteine <-> ADP + (R)-4'-Phosphopantothenoyl-L-cysteine | cytosol | 2.7.1.33 | - | -
N-[(R)-4'-Phosphopantothenoyl]-L-cysteine carboxy-lyase | H+ + (R)-4'-Phosphopantothenoyl-L-cysteine -> CO2 + Phosphopantetheine | cytosol | 4.1.1.36 | - | -
CoA:apo-[acyl-carrier-protein] pantetheinephosphotransferase | CoA + apo-ACP -> Adenosine 3-5-bisphosphate + ACP | cytosol | 2.7.8.7 | - | -
ATP:pantothenate 4'-phosphotransferase | ATP + PAN -> ADP + 4-phosphopantothenate | cytosol | 2.7.1.33 | - | -
phosphopantothenate-cysteine ligase | CTP + L-Cysteine + 4-phosphopantothenate -> PPi + CMP + (R)-4'-Phosphopantothenoyl-L-cysteine | cytosol | 6.3.2.5 | - | -